Histidine metabolism in Pseudomonas aeruginosa MSH 10
Subsystem of AGORA2 Pseudomonas aeruginosa MSH 10, a genome-scale metabolic model of Pseudomonas aeruginosa MSH 10, version 2.01. It holds 21 reactions and 47 genes.
Reactions are grouped by the subsystem they have in other AGORA2 strains.

1. ATP phosphoribosyltransferase, EC 2.4.2.17
   ATP + 5-Phospho-alpha-D-ribose 1-diphosphate → Diphosphate + 1-(5-Phosphoribosyl)-ATP  (cytoplasm)
   Genes: 1331059.3.5246_2.peg
   MetaNetX MNXR68424

2. phosphoribosyl-ATP pyrophosphatase, EC 3.6.1.31
   H2O + 1-(5-Phosphoribosyl)-ATP → H+ + Diphosphate + 1-(5-Phosphoribosyl)-AMP  (cytoplasm)
   Genes: 1331059.3.5108_4.peg
   MetaNetX MNXR4426

3. phosphoribosyl-AMP cyclohydrolase, EC 3.5.4.19
   H2O + 1-(5-Phosphoribosyl)-AMP → 1-(5-Phosphoribosyl)-5-[(5-phosphoribosylamino)methylideneamino]imidazole-4-carboxamide  (cytoplasm)
   Genes: 1331059.3.5109_5.peg
   MetaNetX MNXR4424

4. 1-(5-phosphoribosyl)-5-[(5-phosphoribosylamino)methylideneamino)imidazole-4-carboxamide isomerase, EC 5.3.1.16
   1-(5-Phosphoribosyl)-5-[(5-phosphoribosylamino)methylideneamino]imidazole-4-carboxamide ⇌ 5-[(5-phospho-1-deoxyribulos-1-ylamino)methylideneamino]-1-(5-phosphoribosyl)imidazole-4-carboxamide  (cytoplasm)
   Genes: 1331059.3.5033_6.peg
   MetaNetX MNXR4439

5. Imidazole-glycerol-3-phosphate synthase, EC 2.4.2.-
   L-glutamine + 5-[(5-phospho-1-deoxyribulos-1-ylamino)methylideneamino]-1-(5-phosphoribosyl)imidazole-4-carboxamide → 5-Amino-1-(5-Phospho-D-ribosyl)imidazole-4-carboxamide + D-erythro-1-(Imidazol-4-yl)glycerol 3-phosphate + L-glutamate + H+  (cytoplasm)
   Genes: 1331059.3.5031_7.peg
   MetaNetX MNXR31741

6. imidazoleglycerol-phosphate dehydratase, EC 4.2.1.19
   D-erythro-1-(Imidazol-4-yl)glycerol 3-phosphate → H2O + 3-(Imidazol-4-yl)-2-oxopropyl phosphate  (cytoplasm)
   Genes: 1331059.3.5030_8.peg
   MetaNetX MNXR3090

7. Histidinol-phosphate aminotransferase (EC 2.6.1.9)
   2-Oxoglutarate + L-Histidinol phosphate ⇌ L-glutamate + 3-(Imidazol-4-yl)-2-oxopropyl phosphate  (cytoplasm)
   Genes: 1331059.3.5871_9.peg
   MetaNetX MNXR31722

8. histidinol-phosphatase, EC 3.1.3.15
   H2O + L-Histidinol phosphate → L-Histidinol + phosphate  (cytoplasm)
   Genes: 1331059.3.4577.peg
   MetaNetX MNXR2969

9. histidinol dehydrogenase, EC 1.1.1.23
   H2O + L-Histidinol + 2 NAD+ → 3 H+ + L-histidine + 2 NADH  (cytoplasm)
   Genes: 1331059.3.5870_15.peg
   MetaNetX MNXR2968

10. Histidase, EC 4.3.1.3
   L-histidine → Ammonium + Urocanate  (cytoplasm)
   Genes: L346_RS31335 or L346_RS31310 or WP_003114461.1
   MetaNetX MNXR83116

11. Urocanase, EC 4.2.1.49
   H2O + Urocanate → 4-Imidazolone-5-propanoate  (cytoplasm)
   Genes: L346_RS31300 or WP_016264078.1
   KEGG R02914; MetaNetX MNXR105150

12. Imidazolonepropionase, EC 3.5.2.7
   4-Imidazolone-5-propanoate + H2O → N-Formimidoyl-L-glutamate + H+  (cytoplasm)
   Genes: WP_003114456.1 or L346_RS31340
   Rhea 23663; KEGG R02288; MetaNetX MNXR100896

13. formimidoylglutamase, EC 3.5.3.8
   N-Formimidoyl-L-glutamate + H2O + H+ → Formamide + L-glutamate  (cytoplasm)
   Genes: L346_RS12290 or L346_RS32535
   MetaNetX MNXR33152

14. N-Formimino-L-glutamate iminohydrolase, EC 3.5.3.8
   N-Formimidoyl-L-glutamate + H2O + H+ ⇌ N-Formyl-L-glutamate + Ammonium  (cytoplasm)
   Genes: L346_RS31270
   MetaNetX MNXR93753

15. Nforglu[c] amidohydrolase irreversible
   H2O + N-Formyl-L-glutamate → Formate + L-glutamate  (cytoplasm)
   Genes: WP_003117997.1 or L346_RS31345

16. N-Formyl-L-aspartate amidohydrolase
   H2O + N-Formyl-L-aspartate ⇌ L-aspartate + Formate  (cytoplasm)
   Genes: L346_RS32215

17. Histidine Decarboxylase, EC 4.1.1.22, 4.1.1.28
   H+ + L-histidine → CO2 + Histamine  (cytoplasm)
   Genes: L346_RS09740 or WP_016263164.1
   Rhea 20843; KEGG R01167; MetaNetX MNXR100581

18. L-histidinol:NAD+ oxidoreductase
   L-Histidinol + NAD+ ⇌ H+ + L-Histidinal + NADH  (cytoplasm)
   Genes: L346_RS35190 or WP_003094326.1 or L346_RS35190 or WP_003094326.1
   MetaNetX MNXR58251

19. L-histidinal:NAD+ oxidoreductase
   H2O + L-Histidinal + NAD+ → 2 H+ + L-histidine + NADH  (cytoplasm)
   Genes: L346_RS35190 or WP_003094326.1 or L346_RS35190 or WP_003094326.1
   MetaNetX MNXR59227

20. Imidazole Acetaldeyde Dehydrogenase, EC 1.2.1.3
   H2O + imidazole-4-acetaldehyde + NAD+ → 2 H+ + imidazol-4-ylacetate + NADH  (cytoplasm)
   Genes: WP_016263072.1 or L346_RS27825 or WP_003098285.1 or L346_RS27075 or WP_016263459.1 or WP_003160203.1 or L346_RS18775 or WP_016263800.1 or WP_016263667.1 or WP_009877171.1 or WP_003112672.1 or WP_003118247.1 or L346_RS30200 or L346_RS07250 or WP_003115507.1 or WP_016263977.1 or WP_016263495.1 or L346_RS08085
   Rhea 31062; KEGG R04065; MetaNetX MNXR95745

21. iad[c] amidohydrolase, EC 3.5.1.4
   H2O + Indole-3-acetamide → indole-3-acetate + Ammonium  (cytoplasm)
   Genes: L346_RS10185 or L346_RS11270 or L346_RS09190
   MetaNetX MNXR81679